beta-Alanine metabolism in Plesiomonas shigelloides
Subsystem of KBase model GCF_900087055.1, a genome-scale metabolic model of Plesiomonas shigelloides. It holds 5 reactions and 7 genes.
The model file names no subsystems; reactions are grouped by the subsystem or pathway that their identifiers have in BiGG, VMH, KEGG or MetaCyc, so a group may be only a fragment of its pathway.

1. 3-Oxopropanoate:NAD+ oxidoreductase (decarboxylating, CoA-acetylating), EC 1.2.1.18, 1.2.1.27
   NAD + CoA + 3-Oxopropanoate <-> NADH + CO2 + Acetyl-CoA  (cytosol)
   Genes: NCTC7364_RS04365

2. 3-Hydroxypropionyl-CoA hydro-lyase, EC 4.2.1.116, 4.2.1.17
   3-Hydroxypropanoyl-CoA <-> H2O + Acrylyl-CoA  (cytosol)
   Genes: NCTC7364_RS04465 and NCTC7364_RS14980 and NCTC7364_RS13125

3. L-aspartate 1-carboxy-lyase (beta-alanine-forming), EC 4.1.1.11, 4.1.1.15
   L-Aspartate + H+ -> CO2 + beta-Alanine  (cytosol)
   Genes: NCTC7364_RS02140

4. 3-aminopropanal:NAD+ oxidoreductase, EC 1.2.1.-, 1.2.1.19, 1.2.1.3
   NADH + 2 H+ + beta-Alanine <-> H2O + NAD + 3-Aminopropanal  (cytosol)
   Genes: NCTC7364_RS09955

5. (R)-Pantoate:beta-alanine ligase (AMP-forming), EC 6.3.2.1
   ATP + beta-Alanine + Pantoate -> PPi + AMP + 2 H+ + PAN  (cytosol)
   Genes: NCTC7364_RS02145

Genes: NCTC7364_RS04365, NCTC7364_RS04465, NCTC7364_RS14980, NCTC7364_RS13125, NCTC7364_RS02140, NCTC7364_RS09955, NCTC7364_RS02145